Metabolic pathways - Delftia sp. Cs1-4 (part 4 of 9)
KEGG pathway del01100
Organism: Delftia sp. Cs1-4 (Prokaryotes > Bacteria > Betaproteobacteria > Delftia)
Projected from a reference pathway through KEGG orthologs, so not all of it need apply to this organism.

Proline biosynthesis, glutamate => proline (module M00015, complete in this genome)
2. L-Glutamyl 5-phosphate <=> L-Glutamate 5-semialdehyde. L-Glutamate 5-semialdehyde + Orthophosphate + NADP+ <=> L-Glutamyl 5-phosphate + NADPH + H+ (R03313, EC 1.2.1.41). Catalysed by glutamate-5-semialdehyde dehydrogenase: DelCs14_5877.
3. L-Glutamate 5-semialdehyde <=> (S)-1-Pyrroline-5-carboxylate. L-Glutamate 5-semialdehyde <=> (S)-1-Pyrroline-5-carboxylate + H2O (R03314). Non-enzymatic.
4. (S)-1-Pyrroline-5-carboxylate <=> L-Proline. L-Proline + NADP+ <=> (S)-1-Pyrroline-5-carboxylate + NADPH + H+ (R01251, EC 1.5.1.2). Catalysed by pyrroline-5-carboxylate reductase: DelCs14_5505.

Dissimilatory nitrate reduction, nitrate => ammonia (module M00530, complete in this genome)
1. Nitrate <=> Nitrite. Nitrite + Acceptor + H2O <=> Nitrate + Reduced acceptor (R00798, EC 1.7.99.-). Catalysed by nitrate reductase / nitrite oxidoreductase, alpha subunit: DelCs14_5405; nitrate reductase / nitrite oxidoreductase, beta subunit: DelCs14_5404; assimilatory nitrate reductase catalytic subunit: DelCs14_4287; nitrate reductase gamma subunit: DelCs14_5402. Alternatively: Nitrate + Hydroquinone <=> Nitrite + Quinone + H2O (R09497, EC 1.7.5.1). Catalysed by nitrate reductase / nitrite oxidoreductase, alpha subunit: DelCs14_5405; nitrate reductase / nitrite oxidoreductase, beta subunit: DelCs14_5404; nitrate reductase gamma subunit: DelCs14_5402.
2. Nitrite <=> Ammonia. Ammonia + 3 NAD+ + 2 H2O <=> Nitrite + 3 NADH + 3 H+ (R00787, EC 1.7.1.15, 1.7.1.4). Catalysed by nitrite reductase (NADH) large subunit: DelCs14_4690; nitrite reductase (NADH) small subunit: DelCs14_4691; nitrite reductase [NAD(P)H] large subunit: DelCs14_4286.

Phthalate degradation, phthalate => protocatechuate (module M00623, complete in this genome)
1. Phthalate <=> cis-4,5-Dihydroxycyclohexa-1(6),2-diene-1,2-dicarboxylate. Phthalate + Oxygen + NADH + H+ <=> cis-4,5-Dihydroxycyclohexa-1(6),2-diene-1,2-dicarboxylate + NAD+ (R03630, EC 1.14.12.7). Catalysed by phthalate 4,5-dioxygenase: DelCs14_1655, DelCs14_1661; phthalate 4,5-dioxygenase reductase component: DelCs14_1658.
2. cis-4,5-Dihydroxycyclohexa-1(6),2-diene-1,2-dicarboxylate <=> 4,5-Dihydroxyphthalate. cis-4,5-Dihydroxycyclohexa-1(6),2-diene-1,2-dicarboxylate + NAD+ <=> 4,5-Dihydroxyphthalate + NADH + H+ (R05275, EC 1.3.1.64). Catalysed by phthalate 4,5-cis-dihydrodiol dehydrogenase: DelCs14_1659.
3. 4,5-Dihydroxyphthalate <=> 3,4-Dihydroxybenzoate. 4,5-Dihydroxyphthalate <=> 3,4-Dihydroxybenzoate + CO2 (R01635, EC 4.1.1.55). Catalysed by 4,5-dihydroxyphthalate decarboxylase: DelCs14_1656.

Phosphatidylethanolamine (PE) biosynthesis, PA => PS => PE (module M00093, complete in this genome)
1. Phosphatidate <=> CDP-diacylglycerol. CTP + Phosphatidate <=> Diphosphate + CDP-diacylglycerol (R01799, EC 2.7.7.41). Catalysed by phosphatidate cytidylyltransferase: DelCs14_1908.
2. CDP-diacylglycerol <=> Phosphatidylserine. CDP-diacylglycerol + L-Serine <=> CMP + Phosphatidylserine (R01800, EC 2.7.8.8). Catalysed by CDP-diacylglycerol---serine O-phosphatidyltransferase: DelCs14_1987.
3. Phosphatidylserine <=> Phosphatidylethanolamine. Phosphatidylserine <=> Phosphatidylethanolamine + CO2 (R02055, EC 4.1.1.65). Catalysed by phosphatidylserine decarboxylase: DelCs14_2150.

Arginine biosynthesis, ornithine => arginine (module M00844, complete in this genome)
1. Carbamoyl phosphate + L-Ornithine <=> L-Citrulline. Carbamoyl phosphate + L-Ornithine <=> Orthophosphate + L-Citrulline (R01398, EC 2.1.3.3). Catalysed by ornithine carbamoyltransferase: DelCs14_4509.
2. L-Citrulline + L-Aspartate <=> N-(L-Arginino)succinate. ATP + L-Citrulline + L-Aspartate <=> AMP + Diphosphate + N-(L-Arginino)succinate (R01954, EC 6.3.4.5). Catalysed by argininosuccinate synthase: DelCs14_2078.
3. N-(L-Arginino)succinate <=> L-Arginine + Fumarate. N-(L-Arginino)succinate <=> Fumarate + L-Arginine (R01086, EC 4.3.2.1). Catalysed by argininosuccinate lyase: DelCs14_1296.

GDP-Man biosynthesis, Fru-6P => GDP-Man (module M01000, complete in this genome)
1. D-Fructose 6-phosphate <=> D-Mannose 6-phosphate. D-Mannose 6-phosphate <=> D-Fructose 6-phosphate (R00772, EC 5.3.1.8). Catalysed by mannose-1-phosphate guanylyltransferase / mannose-6-phosphate isomerase: DelCs14_1001.
2. D-Mannose 6-phosphate <=> D-Mannose 1-phosphate (R01818, EC 5.4.2.8). Catalysed by phosphomannomutase: DelCs14_2835.
3. D-Mannose 1-phosphate <=> GDP-mannose. GTP + D-Mannose 1-phosphate <=> Diphosphate + GDP-mannose (R00885, EC 2.7.7.13). Catalysed by mannose-1-phosphate guanylyltransferase / mannose-6-phosphate isomerase: DelCs14_1001.

Cysteine biosynthesis, serine => cysteine (module M00021, complete in this genome)
1. L-Serine <=> O-Acetyl-L-serine. L-Serine + Acetyl-CoA <=> O-Acetyl-L-serine + CoA (R00586, EC 2.3.1.30). Catalysed by serine O-acetyltransferase: DelCs14_0811, DelCs14_4341.
2. O-Acetyl-L-serine + Hydrogen sulfide <=> L-Cysteine. O-Acetyl-L-serine + Hydrogen sulfide <=> L-Cysteine + Acetate (R00897, EC 2.5.1.47). Catalysed by cysteine synthase: DelCs14_1459, DelCs14_5089.

Glutathione biosynthesis, glutamate => glutathione (module M00118, complete in this genome)
1. L-Glutamate <=> gamma-L-Glutamyl-L-cysteine. ATP + L-Glutamate + L-Cysteine <=> ADP + Orthophosphate + gamma-L-Glutamyl-L-cysteine (R00894, EC 6.3.2.2). Catalysed by glutamate---cysteine ligase: DelCs14_4191, DelCs14_5874; glutamate---cysteine ligase / carboxylate-amine ligase: DelCs14_5819.
2. gamma-L-Glutamyl-L-cysteine <=> Glutathione. ATP + gamma-L-Glutamyl-L-cysteine + Glycine <=> ADP + Orthophosphate + Glutathione (R00497, EC 6.3.2.3). Catalysed by glutathione synthase: DelCs14_5871.

Phosphate acetyltransferase-acetate kinase pathway, acetyl-CoA => acetate (module M00579, complete in this genome)
1. Acetyl-CoA <=> Acetyl phosphate. Acetyl-CoA + Orthophosphate <=> CoA + Acetyl phosphate (R00230, EC 2.3.1.8). Catalysed by phosphate acetyltransferase: DelCs14_5782.
2. Acetyl phosphate <=> Acetate. ATP + Acetate <=> ADP + Acetyl phosphate (R00315, EC 2.7.2.1). Catalysed by acetate kinase: DelCs14_5783.

Proline degradation, proline => glutamate (module M00970, complete in this genome)
1. L-Proline <=> (S)-1-Pyrroline-5-carboxylate. L-Proline + Quinone <=> (S)-1-Pyrroline-5-carboxylate + Hydroquinone (R01253, EC 1.5.5.2). Catalysed by RHH-type transcriptional regulator, proline utilization regulon repressor / proline dehydrogenase / delta 1-pyrroline-5-carboxylate dehydrogenase: DelCs14_0653.
2. (S)-1-Pyrroline-5-carboxylate <=> L-Glutamate 5-semialdehyde. L-Glutamate 5-semialdehyde <=> (S)-1-Pyrroline-5-carboxylate + H2O (R03314). Non-enzymatic.
3. L-Glutamate 5-semialdehyde <=> L-Glutamate. L-Glutamate 5-semialdehyde + NADP+ + H2O <=> L-Glutamate + NADPH + H+ (R13148, EC 1.2.1.88). Catalysed by RHH-type transcriptional regulator, proline utilization regulon repressor / proline dehydrogenase / delta 1-pyrroline-5-carboxylate dehydrogenase: DelCs14_0653.

Cobalamin biosynthesis, anaerobic, uroporphyrinogen III => sirohydrochlorin => cobyrinate a,c-diamide (module M00924, partly present)
1. Uroporphyrinogen III <=> Precorrin 2. Reaction R03194 (DelCs14_4289, DelCs14_4458), as in step 1 of module M00925.
2. Precorrin 2 <=> Sirohydrochlorin. Reaction R03947. No gene is listed for this step.
3. Sirohydrochlorin <=> Cobalt-sirohydrochlorin. Sirohydrochlorin + Cobalt ion <=> Cobalt-sirohydrochlorin + 2 H+ (R05807, EC 4.99.1.3). Catalysed by sirohydrochlorin cobaltochelatase: DelCs14_3279.
4. Cobalt-sirohydrochlorin <=> Cobalt-factor III. Cobalt-sirohydrochlorin + S-Adenosyl-L-methionine <=> Cobalt-factor III + S-Adenosyl-L-homocysteine (R05808, EC 2.1.1.151). Catalysed by precorrin-2/cobalt-factor-2 C20-methyltransferase: DelCs14_0750.
5. Cobalt-factor III <=> Cobalt-precorrin 4. S-Adenosyl-L-methionine + Cobalt-factor III + Reduced acceptor <=> S-Adenosyl-L-homocysteine + Cobalt-precorrin 4 + Acceptor (R11580, EC 2.1.1.272). Catalysed by precorrin-3B C17-methyltransferase / cobalt-factor III methyltransferase: DelCs14_0751.
6. Cobalt-precorrin 4 <=> Cobalt-precorrin 5A. Cobalt-precorrin 4 + S-Adenosyl-L-methionine <=> Cobalt-precorrin 5A + S-Adenosyl-L-homocysteine (R05810, EC 2.1.1.271). Catalysed by precorrin-4/cobalt-precorrin-4 C11-methyltransferase: DelCs14_0755.
7. Cobalt-precorrin 5A <=> Cobalt-precorrin 5B. Cobalt-precorrin 5A + H2O <=> Cobalt-precorrin 5B + Acetaldehyde (R07772, EC 3.7.1.12). Catalysed by cobalt-precorrin 5A hydrolase: DelCs14_0754.
8. Cobalt-precorrin 5B <=> Cobalt-precorrin 6. Reaction R07773. No gene is listed for this step.
9. Cobalt-precorrin 6 <=> Cobalt-dihydro-precorrin 6. Cobalt-precorrin 6 + NADH + H+ <=> Cobalt-dihydro-precorrin 6 + NAD+ (R05812, EC 1.3.1.106). Catalysed by precorrin-6A/cobalt-precorrin-6A reductase: DelCs14_0752.
10. Cobalt-dihydro-precorrin 6 <=> Cobalt-precorrin 7. Cobalt-dihydro-precorrin 6 + S-Adenosyl-L-methionine <=> Cobalt-precorrin 7 + S-Adenosyl-L-homocysteine + CO2 (R07774, EC 2.1.1.196). Catalysed by precorrin-6B C5,15-methyltransferase / cobalt-precorrin-6B C5,C15-methyltransferase: DelCs14_0753.
11. Cobalt-precorrin 7 <=> Cobalt-precorrin 8. Cobalt-precorrin 7 + S-Adenosyl-L-methionine <=> Cobalt-precorrin 8 + S-Adenosyl-L-homocysteine (R07775, EC 2.1.1.289). Catalysed by precorrin-6B C5,15-methyltransferase / cobalt-precorrin-6B C5,C15-methyltransferase: DelCs14_0753.
12. Cobalt-precorrin 8 <=> Cobyrinate (R05814, EC 5.4.99.60). Catalysed by precorrin-8X/cobalt-precorrin-8 methylmutase: DelCs14_0749.
13. Cobyrinate <=> Cob(II)yrinate a,c diamide. Cobyrinate + 2 L-Glutamine + 2 ATP + 2 H2O <=> Cob(II)yrinate a,c diamide + 2 L-Glutamate + 2 ADP + 2 Orthophosphate (R05815, EC 6.3.5.11). Catalysed by cobyrinic acid a,c-diamide synthase: DelCs14_3967.

Pentose phosphate pathway (Pentose phosphate cycle) (module M00004, partly present)
1. beta-D-Glucose 6-phosphate <=> D-Glucono-1,5-lactone 6-phosphate. Reaction R02736 (DelCs14_1015), as in step 1 of module M00008. Alternatively: beta-D-Glucose 6-phosphate + NAD+ <=> D-Glucono-1,5-lactone 6-phosphate + NADH + H+ (R10907, EC 1.1.1.363). Catalysed by glucose-6-phosphate 1-dehydrogenase: DelCs14_1015.
2. D-Glucono-1,5-lactone 6-phosphate <=> 6-Phospho-D-gluconate. Reaction R02035 (DelCs14_2260), as in step 2 of module M00008.
3. 6-Phospho-D-gluconate <=> D-Ribulose 5-phosphate. Reaction R01528 or R10221. No gene is listed for this step.
4. D-Ribulose 5-phosphate <=> D-Xylulose 5-phosphate. Reaction R01529 (DelCs14_5815), as in step 4 of module M00007.
5. From the product of step 3: D-Ribulose 5-phosphate <=> D-Ribose 5-phosphate. Reaction R01056 (DelCs14_2812, DelCs14_2227), as in step 5 of module M00007.
6. D-Ribose 5-phosphate + D-Xylulose 5-phosphate <=> Sedoheptulose 7-phosphate + D-Glyceraldehyde 3-phosphate. Reaction R01641 (DelCs14_5588, DelCs14_5809, DelCs14_5810), as in step 3 of module M00007.
7. Sedoheptulose 7-phosphate + D-Glyceraldehyde 3-phosphate <=> D-Erythrose 4-phosphate + D-Fructose 6-phosphate. Reaction R08575 (DelCs14_0925), as in step 2 of module M00007.
8. D-Erythrose 4-phosphate + D-Xylulose 5-phosphate <=> D-Fructose 6-phosphate + D-Glyceraldehyde 3-phosphate. Reaction R01067 (DelCs14_5588, DelCs14_5809, DelCs14_5810), as in step 1 of module M00007.
9. D-Fructose 6-phosphate <=> alpha-D-Glucose 6-phosphate. alpha-D-Glucose 6-phosphate <=> D-Fructose 6-phosphate (R13199, EC 5.3.1.9). Catalysed by glucose-6-phosphate isomerase: DelCs14_0926, DelCs14_1016.
10. alpha-D-Glucose 6-phosphate <=> beta-D-Glucose 6-phosphate (R02739, EC 5.1.3.15, 5.3.1.9). Catalysed by glucose-6-phosphate 1-epimerase: DelCs14_1098; glucose-6-phosphate isomerase: DelCs14_0926, DelCs14_1016.

Glycolysis (Embden-Meyerhof pathway), glucose => pyruvate (module M00001, partly present)
1. alpha-D-Glucose <=> alpha-D-Glucose 6-phosphate. Reaction R01786 or R02189 or R09085. No gene is listed for this step.
2. alpha-D-Glucose 6-phosphate <=> D-Fructose 6-phosphate. Reaction R13199 (DelCs14_0926, DelCs14_1016), as in step 9 of module M00004.
3. D-Fructose 6-phosphate <=> D-Fructose 1,6-bisphosphate. ATP + D-Fructose 6-phosphate <=> ADP + D-Fructose 1,6-bisphosphate (R00756, EC 2.7.1.11). Catalysed by ATP-dependent phosphofructokinase / diphosphate-dependent phosphofructokinase: DelCs14_1360.
4. D-Fructose 1,6-bisphosphate <=> Glycerone phosphate + D-Glyceraldehyde 3-phosphate. Reaction R01068 (DelCs14_5591, DelCs14_2366), as in step 7 of module M00003.
5. Glycerone phosphate <=> D-Glyceraldehyde 3-phosphate. Reaction R01015 (DelCs14_1433), as in step 6 of module M00003.
6. D-Glyceraldehyde 3-phosphate <=> 3-Phospho-D-glyceroyl phosphate. Reaction R01061 (DelCs14_5587), as in step 5 of module M00003.
7. 3-Phospho-D-glyceroyl phosphate <=> 3-Phospho-D-glycerate. Reaction R01512 (DelCs14_5703), as in step 4 of module M00003.
8. 3-Phospho-D-glycerate <=> 2-Phospho-D-glycerate. Reaction R01518 (DelCs14_4827, DelCs14_5279), as in step 3 of module M00003.
9. 2-Phospho-D-glycerate <=> Phosphoenolpyruvate. Reaction R00658 (DelCs14_1504, DelCs14_3413), as in step 2 of module M00003.
10. Phosphoenolpyruvate <=> Pyruvate. ATP + Pyruvate <=> ADP + Phosphoenolpyruvate (R00200, EC 2.7.1.40). Catalysed by pyruvate kinase: DelCs14_5596.

Methionine biosynthesis, aspartate => homoserine => methionine (module M00017, partly present)
1. L-Aspartate <=> 4-Phospho-L-aspartate. Reaction R00480 (DelCs14_4149), as in step 1 of module M00016.
2. 4-Phospho-L-aspartate <=> L-Aspartate 4-semialdehyde. Reaction R02291 (DelCs14_1376), as in step 2 of module M00016.
3. L-Aspartate 4-semialdehyde <=> L-Homoserine. Reaction R01773 (DelCs14_1396), as in step 3 of module M00018. Alternatively: Reaction R01775 (DelCs14_1396), as in step 3 of module M00018.
4. L-Homoserine <=> O-Succinyl-L-homoserine. Succinyl-CoA + L-Homoserine <=> CoA + O-Succinyl-L-homoserine (R01777, EC 2.3.1.46). Catalysed by homoserine O-acetyltransferase/O-succinyltransferase: DelCs14_5921.
5. O-Succinyl-L-homoserine <=> L-Cystathionine. Reaction R03260. No gene is listed for this step.
6. From the product of step 3: L-Homoserine <=> O-Phospho-L-homoserine. Reaction R01771 (DelCs14_1285), as in step 4 of module M00018.
7. O-Phospho-L-homoserine <=> L-Cystathionine. Reaction R13363. No gene is listed for this step.
8. L-Cystathionine <=> L-Homocysteine. L-Cystathionine + H2O <=> L-Homocysteine + Ammonia + Pyruvate (R01286, EC 4.4.1.13). Catalysed by cysteine-S-conjugate beta-lyase: DelCs14_0281, DelCs14_0825, DelCs14_2763.
9. L-Homocysteine <=> L-Methionine. 5-Methyltetrahydrofolate + L-Homocysteine <=> Tetrahydrofolate + L-Methionine (R00946, EC 2.1.1.13). Catalysed by 5-methyltetrahydrofolate--homocysteine methyltransferase: DelCs14_0171, DelCs14_0233. Alternatively: 5-Methyltetrahydropteroyltri-L-glutamate + L-Homocysteine <=> Tetrahydropteroyltri-L-glutamate + L-Methionine (R04405, EC 2.1.1.14). Catalysed by 5-methyltetrahydropteroyltriglutamate--homocysteine methyltransferase: DelCs14_4105.

Reductive citrate cycle (Arnon-Buchanan cycle) (module M00173, partly present)
1. Acetyl-CoA <=> Pyruvate. Reaction R01196 or R10866. No gene is listed for this step.
2. Pyruvate <=> Phosphoenolpyruvate. ATP + Pyruvate + H2O <=> AMP + Phosphoenolpyruvate + Orthophosphate (R00199, EC 2.7.9.2). Catalysed by pyruvate, water dikinase: DelCs14_1548.
3. Phosphoenolpyruvate <=> Oxaloacetate. Orthophosphate + Oxaloacetate <=> H2O + Phosphoenolpyruvate + CO2 (R00345, EC 4.1.1.31). Catalysed by phosphoenolpyruvate carboxylase: DelCs14_4455.
4. Oxaloacetate <=> (S)-Malate. Reaction R00342 (DelCs14_4230), as in step 10 of module M00009.
5. (S)-Malate <=> Fumarate. Reaction R01082 (DelCs14_4021, DelCs14_4020, DelCs14_5095), as in step 9 of module M00009.
6. Fumarate <=> Succinate. Reaction R02164 (DelCs14_4234, DelCs14_4235, DelCs14_4232, DelCs14_4233), as in step 8 of module M00009.
7. Succinate <=> Succinyl-CoA. Reaction R00405 (DelCs14_5658, DelCs14_5657), as in step 7 of module M00009.
8. Succinyl-CoA <=> 2-Oxoglutarate. Reaction R01197. No gene is listed for this step.
9. 2-Oxoglutarate <=> Isocitrate. Reaction R00267 (DelCs14_3142, DelCs14_3158), as in step 3 of module M00009.
10. Isocitrate <=> cis-Aconitate. Reaction R01900 (DelCs14_4226, DelCs14_2257, DelCs14_4221), as in step 2 of module M00009.
11. cis-Aconitate <=> Citrate. Reaction R01325 (DelCs14_4226, DelCs14_2257, DelCs14_4221), as in step 2 of module M00009.
12. Citrate <=> (3S)-Citryl-CoA. Reaction R01322. No gene is listed for this step.
13. (3S)-Citryl-CoA <=> Oxaloacetate + Acetyl-CoA. Reaction R00354. No gene is listed for this step.

Photorespiration (module M00532, partly present)
1. D-Ribulose 1,5-bisphosphate <=> 2-Phosphoglycolate + 3-Phospho-D-glycerate. Reaction R03140. No gene is listed for this step.
2. 2-Phosphoglycolate <=> Glycolate. 2-Phosphoglycolate + H2O <=> Glycolate + Orthophosphate (R01334, EC 3.1.3.18). Catalysed by phosphoglycolate phosphatase: DelCs14_1334, DelCs14_5795.
3. Glycolate + Oxygen <=> Glyoxylate + Hydrogen peroxide (R00475, EC 1.1.3.15). Catalysed by glycolate dehydrogenase FAD-linked subunit: DelCs14_5439; glycolate dehydrogenase FAD-binding subunit: DelCs14_0312; glycolate dehydrogenase iron-sulfur subunit: DelCs14_0314.
4. Hydrogen peroxide => Oxygen. 2 Hydrogen peroxide <=> Oxygen + 2 H2O (R00009, EC 1.11.1.6). Catalysed by catalase: DelCs14_2486, DelCs14_2581.
5. From the product of step 3: Glyoxylate + L-Glutamate <=> 2-Oxoglutarate + Glycine. Glycine + 2-Oxoglutarate <=> Glyoxylate + L-Glutamate (R00372, EC 2.6.1.44, 2.6.1.-). Catalysed by alanine-glyoxylate transaminase / serine-glyoxylate transaminase / serine-pyruvate transaminase: DelCs14_3665; 2-aminoadipate transaminase: DelCs14_0538, DelCs14_0938, DelCs14_3928.
  Alternative to step 5: Glyoxylate <=> Glycine. L-Alanine + Glyoxylate <=> Pyruvate + Glycine (R00369, EC 2.6.1.44, 2.6.1.-). Catalysed by alanine-glyoxylate transaminase / serine-glyoxylate transaminase / serine-pyruvate transaminase: DelCs14_3665; 2-aminoadipate transaminase: DelCs14_0538, DelCs14_0938, DelCs14_3928.
6. Glycine <=> L-Serine. 5,10-Methylenetetrahydrofolate + Glycine + H2O <=> Tetrahydrofolate + L-Serine (R00945, EC 2.1.2.1). Catalysed by glycine hydroxymethyltransferase: DelCs14_1896, DelCs14_3098, DelCs14_3103.
7. L-Serine + Glyoxylate <=> Hydroxypyruvate + Glycine (R00588, EC 2.6.1.45). Catalysed by alanine-glyoxylate transaminase / serine-glyoxylate transaminase / serine-pyruvate transaminase: DelCs14_3665.
8. Hydroxypyruvate <=> D-Glycerate. D-Glycerate + NAD+ <=> Hydroxypyruvate + NADH + H+ (R01388, EC 1.1.1.81). Catalysed by glyoxylate/hydroxypyruvate/2-ketogluconate reductase: DelCs14_2118; glyoxylate/hydroxypyruvate reductase: DelCs14_0623, DelCs14_0958, DelCs14_5105. Alternatively: D-Glycerate + NADP+ <=> Hydroxypyruvate + NADPH + H+ (R01392, EC 1.1.1.79, 1.1.1.81). Catalysed by glyoxylate/hydroxypyruvate/2-ketogluconate reductase: DelCs14_2118; glyoxylate/hydroxypyruvate reductase: DelCs14_0623, DelCs14_0958, DelCs14_5105.
9. D-Glycerate <=> 3-Phospho-D-glycerate. Reaction R01514. No gene is listed for this step.
10. From the product of step 7: Glycine <=> Ammonia. Reaction R01221 (DelCs14_2501, DelCs14_2782, DelCs14_2821, DelCs14_3326, DelCs14_2503, DelCs14_2502), as in step 4 of module M00621.

Pimeloyl-ACP biosynthesis, BioC-BioH pathway, malonyl-ACP => pimeloyl-ACP (module M00572, partly present)
1. Malonyl-[acyl-carrier protein] <=> Malonyl-[acp] methyl ester. S-Adenosyl-L-methionine + Malonyl-[acyl-carrier protein] <=> S-Adenosyl-L-homocysteine + Malonyl-[acp] methyl ester (R09543, EC 2.1.1.197). Catalysed by malonyl-CoA O-methyltransferase: DelCs14_4904.
2. Malonyl-[acp] methyl ester <=> 3-Ketoglutaryl-[acp] methyl ester. Malonyl-[acp] methyl ester + Malonyl-[acyl-carrier protein] <=> 3-Ketoglutaryl-[acp] methyl ester + CO2 + Acyl-carrier protein (R10115, EC 2.3.1.179, 2.3.1.41). Catalysed by 3-oxoacyl-[acyl-carrier-protein] synthase I: DelCs14_5243; 3-oxoacyl-[acyl-carrier-protein] synthase II: DelCs14_0923, DelCs14_1346.
3. 3-Ketoglutaryl-[acp] methyl ester <=> 3-Hydroxyglutaryl-[acp] methyl ester. 3-Ketoglutaryl-[acp] methyl ester + NADPH + H+ <=> 3-Hydroxyglutaryl-[acp] methyl ester + NADP+ (R10116, EC 1.1.1.100). Catalysed by 3-oxoacyl-[acyl-carrier protein] reductase: DelCs14_1050, DelCs14_1219, DelCs14_1344, DelCs14_1967, DelCs14_2294, DelCs14_4362, DelCs14_4599.
4. 3-Hydroxyglutaryl-[acp] methyl ester <=> Enoylglutaryl-[acp] methyl ester. 3-Hydroxyglutaryl-[acp] methyl ester <=> Enoylglutaryl-[acp] methyl ester + H2O (R10117, EC 4.2.1.59). Catalysed by 3-hydroxyacyl-[acyl-carrier-protein] dehydratase: DelCs14_1914.
5. Enoylglutaryl-[acp] methyl ester <=> Glutaryl-[acp] methyl ester. Enoylglutaryl-[acp] methyl ester + NADPH + H+ <=> Glutaryl-[acp] methyl ester + NADP+ (R10118, EC 1.3.1.10). Catalysed by enoyl-[acyl-carrier protein] reductase I: DelCs14_3769, DelCs14_5775.
6. Glutaryl-[acp] methyl ester <=> 3-Ketopimeloyl-[acp] methyl ester. Glutaryl-[acp] methyl ester + Malonyl-[acyl-carrier protein] <=> 3-Ketopimeloyl-[acp] methyl ester + CO2 + Acyl-carrier protein (R10119, EC 2.3.1.179, 2.3.1.41). Catalysed by 3-oxoacyl-[acyl-carrier-protein] synthase I: DelCs14_5243; 3-oxoacyl-[acyl-carrier-protein] synthase II: DelCs14_0923, DelCs14_1346.
7. 3-Ketopimeloyl-[acp] methyl ester <=> 3-Hydroxypimeloyl-[acp] methyl ester. 3-Ketopimeloyl-[acp] methyl ester + NADPH + H+ <=> 3-Hydroxypimeloyl-[acp] methyl ester + NADP+ (R10120, EC 1.1.1.100). Catalysed by 3-oxoacyl-[acyl-carrier protein] reductase: DelCs14_1050, DelCs14_1219, DelCs14_1344, DelCs14_1967, DelCs14_2294, DelCs14_4362, DelCs14_4599.
8. 3-Hydroxypimeloyl-[acp] methyl ester <=> Enoylpimeloyl-[acp] methyl ester. 3-Hydroxypimeloyl-[acp] methyl ester <=> Enoylpimeloyl-[acp] methyl ester + H2O (R10121, EC 4.2.1.59). Catalysed by 3-hydroxyacyl-[acyl-carrier-protein] dehydratase: DelCs14_1914.
9. Enoylpimeloyl-[acp] methyl ester <=> Pimeloyl-[acyl-carrier protein] methyl ester. Enoylpimeloyl-[acp] methyl ester + NADPH + H+ <=> Pimeloyl-[acyl-carrier protein] methyl ester + NADP+ (R10122, EC 1.3.1.10). Catalysed by enoyl-[acyl-carrier protein] reductase I: DelCs14_3769, DelCs14_5775.
10. Pimeloyl-[acyl-carrier protein] methyl ester <=> Pimeloyl-[acyl-carrier protein]. Reaction R09725. No gene is listed for this step.

KDO2-lipid A biosynthesis, Raetz pathway, LpxL-LpxM type (module M00060, partly present)
1. UDP-N-acetyl-alpha-D-glucosamine <=> UDP-3-O-(3-hydroxytetradecanoyl)-N-acetylglucosamine. (3R)-3-Hydroxytetradecanoyl-[acyl-carrier protein] + UDP-N-acetyl-alpha-D-glucosamine <=> Acyl-carrier protein + UDP-3-O-(3-hydroxytetradecanoyl)-N-acetylglucosamine (R04567, EC 2.3.1.129). Catalysed by UDP-N-acetylglucosamine acyltransferase: DelCs14_1915.
2. UDP-3-O-(3-hydroxytetradecanoyl)-N-acetylglucosamine <=> UDP-3-O-(3-hydroxytetradecanoyl)-D-glucosamine. UDP-3-O-(3-hydroxytetradecanoyl)-N-acetylglucosamine + H2O <=> UDP-3-O-(3-hydroxytetradecanoyl)-D-glucosamine + Acetate (R04587, EC 3.5.1.108). Catalysed by UDP-3-O-[3-hydroxymyristoyl] N-acetylglucosamine deacetylase: DelCs14_5055.
3. UDP-3-O-(3-hydroxytetradecanoyl)-D-glucosamine <=> UDP-2,3-bis(3-hydroxytetradecanoyl)glucosamine. UDP-3-O-(3-hydroxytetradecanoyl)-D-glucosamine + (3R)-3-Hydroxytetradecanoyl-[acyl-carrier protein] <=> UDP-2,3-bis(3-hydroxytetradecanoyl)glucosamine + Acyl-carrier protein (R04550, EC 2.3.1.191). Catalysed by UDP-3-O-[3-hydroxymyristoyl] glucosamine N-acyltransferase: DelCs14_1913.
4. UDP-2,3-bis(3-hydroxytetradecanoyl)glucosamine <=> Lipid X. UDP-2,3-bis(3-hydroxytetradecanoyl)glucosamine + H2O <=> UMP + Lipid X (R04549, EC 3.6.1.54). Catalysed by UDP-2,3-diacylglucosamine hydrolase: DelCs14_4157.
5. UDP-2,3-bis(3-hydroxytetradecanoyl)glucosamine + Lipid X <=> Lipid A disaccharide. UDP-2,3-bis(3-hydroxytetradecanoyl)glucosamine + Lipid X <=> UDP + Lipid A disaccharide (R04606, EC 2.4.1.182). Catalysed by lipid-A-disaccharide synthase: DelCs14_1916.
6. Lipid A disaccharide <=> 2,3,2'3'-Tetrakis(3-hydroxytetradecanoyl)-D-glucosaminyl-1,6-beta-D-glucosamine 1,4'-bisphosphate. ATP + Lipid A disaccharide <=> ADP + 2,3,2'3'-Tetrakis(3-hydroxytetradecanoyl)-D-glucosaminyl-1,6-beta-D-glucosamine 1,4'-bisphosphate (R04657, EC 2.7.1.130). Catalysed by tetraacyldisaccharide 4'-kinase: DelCs14_3231.
7. 2,3,2'3'-Tetrakis(3-hydroxytetradecanoyl)-D-glucosaminyl-1,6-beta-D-glucosamine 1,4'-bisphosphate <=> 3-Deoxy-D-manno-octulosonyl-lipid IV(A). 2,3,2'3'-Tetrakis(3-hydroxytetradecanoyl)-D-glucosaminyl-1,6-beta-D-glucosamine 1,4'-bisphosphate + CMP-3-deoxy-D-manno-octulosonate <=> 3-Deoxy-D-manno-octulosonyl-lipid IV(A) + CMP (R04658, EC 2.4.99.12). Catalysed by 3-deoxy-D-manno-octulosonic-acid transferase: DelCs14_2836.
8. 3-Deoxy-D-manno-octulosonyl-lipid IV(A) <=> KDO2-lipid IVA. 3-Deoxy-D-manno-octulosonyl-lipid IV(A) + CMP-3-deoxy-D-manno-octulosonate <=> KDO2-lipid IVA + CMP (R05074, EC 2.4.99.13). Catalysed by 3-deoxy-D-manno-octulosonic-acid transferase: DelCs14_2836.
9. KDO2-lipid IVA <=> Lauroyl-KDO2-lipid IV(A). Reaction R05146. No gene is listed for this step.
10. Lauroyl-KDO2-lipid IV(A) <=> KDO2-lipid A. Reaction R05075. No gene is listed for this step.

C5 isoprenoid biosynthesis, non-mevalonate pathway (module M00096, partly present)
1. D-Glyceraldehyde 3-phosphate + Pyruvate <=> 1-Deoxy-D-xylulose 5-phosphate. Pyruvate + D-Glyceraldehyde 3-phosphate <=> 1-Deoxy-D-xylulose 5-phosphate + CO2 (R05636, EC 2.2.1.7). Catalysed by 1-deoxy-D-xylulose-5-phosphate synthase: DelCs14_4446.
2. 1-Deoxy-D-xylulose 5-phosphate <=> 2-C-Methyl-D-erythritol 4-phosphate. 2-C-Methyl-D-erythritol 4-phosphate + NADP+ <=> 1-Deoxy-D-xylulose 5-phosphate + NADPH + H+ (R05688, EC 1.1.1.267). Catalysed by 1-deoxy-D-xylulose-5-phosphate reductoisomerase: DelCs14_1909.
3. 2-C-Methyl-D-erythritol 4-phosphate <=> 4-(Cytidine 5'-diphospho)-2-C-methyl-D-erythritol. 2-C-Methyl-D-erythritol 4-phosphate + CTP <=> 4-(Cytidine 5'-diphospho)-2-C-methyl-D-erythritol + Diphosphate (R05633, EC 2.7.7.60). Catalysed by 2-C-methyl-D-erythritol 4-phosphate cytidylyltransferase: DelCs14_3898.
4. 4-(Cytidine 5'-diphospho)-2-C-methyl-D-erythritol <=> 2-Phospho-4-(cytidine 5'-diphospho)-2-C-methyl-D-erythritol. 4-(Cytidine 5'-diphospho)-2-C-methyl-D-erythritol + ATP <=> 2-Phospho-4-(cytidine 5'-diphospho)-2-C-methyl-D-erythritol + ADP (R05634, EC 2.7.1.148). Catalysed by 4-diphosphocytidyl-2-C-methyl-D-erythritol kinase: DelCs14_1178.
5. 2-Phospho-4-(cytidine 5'-diphospho)-2-C-methyl-D-erythritol <=> 2-C-Methyl-D-erythritol 2,4-cyclodiphosphate. 2-Phospho-4-(cytidine 5'-diphospho)-2-C-methyl-D-erythritol <=> 2-C-Methyl-D-erythritol 2,4-cyclodiphosphate + CMP (R05637, EC 4.6.1.12). Catalysed by 2-C-methyl-D-erythritol 2,4-cyclodiphosphate synthase: DelCs14_3897.
6. 2-C-Methyl-D-erythritol 2,4-cyclodiphosphate <=> 1-Hydroxy-2-methyl-2-butenyl 4-diphosphate. 2-C-Methyl-D-erythritol 2,4-cyclodiphosphate + 2 Reduced ferredoxin <=> 1-Hydroxy-2-methyl-2-butenyl 4-diphosphate + H2O + 2 Oxidized ferredoxin (R08689, EC 1.17.7.1). Catalysed by (E)-4-hydroxy-3-methylbut-2-enyl-diphosphate synthase: DelCs14_1596. Alternatively: 1-Hydroxy-2-methyl-2-butenyl 4-diphosphate + H2O + Oxidized flavodoxin <=> 2-C-Methyl-D-erythritol 2,4-cyclodiphosphate + Reduced flavodoxin (R10859, EC 1.17.7.3). Catalysed by (E)-4-hydroxy-3-methylbut-2-enyl-diphosphate synthase: DelCs14_1596.
7. 1-Hydroxy-2-methyl-2-butenyl 4-diphosphate <=> Isopentenyl diphosphate. 1-Hydroxy-2-methyl-2-butenyl 4-diphosphate + 2 Reduced ferredoxin + 2 H+ <=> Isopentenyl diphosphate + 2 Oxidized ferredoxin + H2O (R05884, EC 1.17.7.4). Catalysed by 4-hydroxy-3-methylbut-2-en-1-yl diphosphate reductase: DelCs14_4738.
8. Isopentenyl diphosphate <=> Dimethylallyl diphosphate. Reaction R01123. No gene is listed for this step.

Methionine salvage pathway (module M00034, partly present)
1. L-Methionine <=> S-Adenosyl-L-methionine. Orthophosphate + Diphosphate + S-Adenosyl-L-methionine <=> ATP + L-Methionine + H2O (R00177, EC 2.5.1.6). Catalysed by S-adenosylmethionine synthetase: DelCs14_1010.
2. S-Adenosyl-L-methionine <=> S-Adenosylmethioninamine. Reaction R00178. No gene is listed for this step.
3. S-Adenosylmethioninamine <=> 5'-Methylthioadenosine. S-Adenosylmethioninamine + Putrescine <=> 5'-Methylthioadenosine + Spermidine (R01920, EC 2.5.1.16). Catalysed by spermidine synthase: DelCs14_2069, DelCs14_5794.
4. 5'-Methylthioadenosine <=> 5-Methylthio-D-ribose. 5'-Methylthioadenosine + H2O <=> Adenine + 5-Methylthio-D-ribose (R01401, EC 3.2.2.9). Catalysed by adenosylhomocysteine nucleosidase: DelCs14_5571.
5. 5-Methylthio-D-ribose <=> S-Methyl-5-thio-D-ribose 1-phosphate. Reaction R04143. No gene is listed for this step.
  Alternative to steps 4-5: 5'-Methylthioadenosine <=> S-Methyl-5-thio-D-ribose 1-phosphate. 5'-Methylthioadenosine + Orthophosphate <=> Adenine + S-Methyl-5-thio-D-ribose 1-phosphate (R01402, EC 2.4.2.28). Catalysed by purine-nucleoside/S-methyl-5'-thioadenosine phosphorylase / adenosine deaminase: DelCs14_3201.
6. S-Methyl-5-thio-D-ribose 1-phosphate <=> S-Methyl-5-thio-D-ribulose 1-phosphate. Reaction R04420. No gene is listed for this step.
7. S-Methyl-5-thio-D-ribulose 1-phosphate <=> 2,3-Diketo-5-methylthiopentyl-1-phosphate. Reaction R07392. No gene is listed for this step.
8. 2,3-Diketo-5-methylthiopentyl-1-phosphate <=> 2-Hydroxy-3-keto-5-methylthiopentenyl-1-phosphate. Reaction R07393. No gene is listed for this step.
9. 2-Hydroxy-3-keto-5-methylthiopentenyl-1-phosphate <=> 1,2-Dihydroxy-5-(methylthio)pent-1-en-3-one. 2-Hydroxy-3-keto-5-methylthiopentenyl-1-phosphate + H2O <=> 1,2-Dihydroxy-5-(methylthio)pent-1-en-3-one + Orthophosphate (R07394, EC 3.1.3.87). Catalysed by 2-hydroxy-3-keto-5-methylthiopentenyl-1-phosphate phosphatase: DelCs14_0131.
10. 1,2-Dihydroxy-5-(methylthio)pent-1-en-3-one <=> 4-Methylthio-2-oxobutanoic acid. 1,2-Dihydroxy-5-(methylthio)pent-1-en-3-one + Oxygen <=> 4-Methylthio-2-oxobutanoic acid + Formate (R07364, EC 1.13.11.54). Catalysed by 1,2-dihydroxy-3-keto-5-methylthiopentene dioxygenase: DelCs14_3541.
11. 4-Methylthio-2-oxobutanoic acid <=> L-Methionine. 4-Methylthio-2-oxobutanoic acid + L-Glutamate <=> L-Methionine + 2-Oxoglutarate (R07396, EC 2.6.1.57). Catalysed by aromatic-amino-acid transaminase: DelCs14_2797, DelCs14_4516.
